A KEGG organism pathway
Organism: Mycoplasmopsis bovis Hubei-1 (Prokaryotes > Bacteria > Mycoplasmatota > Mycoplasmopsis)
The steps and any description are KEGG's general ones. This genome's genes are matched to them by orthology.

[Reaction sequence 1]
1. Glycerone phosphate <=> D-Glyceraldehyde 3-phosphate. D-Glyceraldehyde 3-phosphate <=> Glycerone phosphate (R01015, EC 5.3.1.1). Catalysed by triosephosphate isomerase (TIM): tpiA (MMB_0553).
2. D-Glyceraldehyde 3-phosphate <=> 3-Phospho-D-glyceroyl phosphate. D-Glyceraldehyde 3-phosphate + Orthophosphate + NAD+ <=> 3-Phospho-D-glyceroyl phosphate + NADH + H+ (R01061, EC 1.2.1.12). Catalysed by glyceraldehyde 3-phosphate dehydrogenase (phosphorylating): gap (MMB_0056).
3. 3-Phospho-D-glyceroyl phosphate <=> 3-Phospho-D-glycerate. ATP + 3-Phospho-D-glycerate <=> ADP + 3-Phospho-D-glyceroyl phosphate (R01512, EC 2.7.2.3). Catalysed by phosphoglycerate kinase: pgk (MMB_0630).
4. 3-Phospho-D-glycerate <=> 2-Phospho-D-glycerate. 2-Phospho-D-glycerate <=> 3-Phospho-D-glycerate (R01518, EC 5.4.2.12). Catalysed by 2,3-bisphosphoglycerate-independent phosphoglycerate mutase: pgm (MMB_0742).
5. 2-Phospho-D-glycerate <=> Phosphoenolpyruvate. 2-Phospho-D-glycerate <=> Phosphoenolpyruvate + H2O (R00658, EC 4.2.1.11). Catalysed by enolase 1/2/3: eno (MMB_0443).
6. Phosphoenolpyruvate => Pyruvate. ATP + Pyruvate <=> ADP + Phosphoenolpyruvate (R00200, EC 2.7.1.40). Catalysed by pyruvate kinase: pyk (MMB_0147).

[Reaction sequence 2 (genes listed for only part of it)]
1. D-Fructose 6-phosphate + D-Glyceraldehyde 3-phosphate <=> D-Erythrose 4-phosphate + D-Xylulose 5-phosphate (R01067, EC 2.2.1.1). Catalysed by transketolase: tkt (MMB_0198).
2. D-Erythrose 4-phosphate + D-Fructose 6-phosphate <=> Sedoheptulose 7-phosphate + D-Glyceraldehyde 3-phosphate. Reaction R08575. No gene is listed for this step.
3. Sedoheptulose 7-phosphate + D-Glyceraldehyde 3-phosphate <=> D-Ribose 5-phosphate + D-Xylulose 5-phosphate (R01641, EC 2.2.1.1). Catalysed by transketolase: tkt.
4. D-Xylulose 5-phosphate <=> D-Ribulose 5-phosphate. D-Ribulose 5-phosphate <=> D-Xylulose 5-phosphate (R01529, EC 5.1.3.1). Catalysed by ribulose-phosphate 3-epimerase: rpe (MMB_0220).
5. D-Ribulose 5-phosphate <=> D-Ribose 5-phosphate. D-Ribose 5-phosphate <=> D-Ribulose 5-phosphate (R01056, EC 5.3.1.6). Catalysed by ribose 5-phosphate isomerase B: MMB_0114.

[Further reactions]
  L-Methionine => S-Adenosyl-L-methionine. Orthophosphate + Diphosphate + S-Adenosyl-L-methionine <=> ATP + L-Methionine + H2O (R00177, EC 2.5.1.6). Catalysed by S-adenosylmethionine synthetase: metK (MMB_0624).
  D-Fructose 1,6-bisphosphate <=> D-Glyceraldehyde 3-phosphate. D-Fructose 1,6-bisphosphate <=> Glycerone phosphate + D-Glyceraldehyde 3-phosphate (R01068, EC 4.1.2.13). Catalysed by fructose-bisphosphate aldolase, class II: fba (MMB_0080).
  D-Ribose 5-phosphate => 5-Phospho-alpha-D-ribose 1-diphosphate. ATP + D-Ribose 5-phosphate <=> AMP + 5-Phospho-alpha-D-ribose 1-diphosphate (R01049, EC 2.7.6.1). Catalysed by ribose-phosphate pyrophosphokinase: prs (MMB_0192).
  L-Aspartate => L-Asparagine. ATP + L-Aspartate + Ammonia <=> AMP + Diphosphate + L-Asparagine (R00483, EC 6.3.1.1). Catalysed by aspartate--ammonia ligase: asnA (MMB_0065).
  Glycine <=> L-Serine. 5,10-Methylenetetrahydrofolate + Glycine + H2O <=> Tetrahydrofolate + L-Serine (R00945, EC 2.1.2.1). Catalysed by glycine hydroxymethyltransferase: glyA (MMB_0071).

Name of this pathway: Biosynthesis of amino acids - Mycoplasmopsis bovis Hubei-1
KEGG pathway mbh01230
Class: Pathway map

[Modules complete in this genome]
  Glycolysis, core module involving three-carbon compounds (M00002)
  PRPP biosynthesis, ribose-5P => PRPP (M00005)
